PHAs Metabolism in Limosilactobacillus reuteri
Subsystem of Lreu_ca_gp_0531 (Lactobacillus_reuteri_MM41A_GEM), a genome-scale metabolic model of Limosilactobacillus reuteri. It holds 4 reactions.
The model file names no subsystems; reactions are grouped by the subsystem or pathway that their identifiers have in BiGG, VMH, KEGG or MetaCyc, so a group may be only a fragment of its pathway.

1. 3 Hydroxyacyl ACPCoA Transacylase
   (R)-3-Hydroxydodecanoyl-[acyl-carrier protein] + Coenzyme A ⇌ Acyl carrier protein + (R)-3-Hydroxydodecanoyl-CoA  (cytosol)

2. 3 Hydroxyacyl ACPCoA Transacylase
   (R)-3-Hydroxyoctanoyl-[acyl-carrier protein] + Coenzyme A ⇌ Acyl carrier protein + (R)-Hydroxyoctanoyl-CoA  (cytosol)

3. 3R  3 Hydroxyacyl CoANADP oxidoreductase, EC 1.1.1.36
   3-Oxooctanoyl-CoA + H+ + Nicotinamide adenine dinucleotide phosphate - reduced ⇌ (R)-Hydroxyoctanoyl-CoA + Nicotinamide adenine dinucleotide phosphate  (cytosol)

4. R  Hydroxyacyl CoANADP oxidoreductase
   3-Oxododecanoyl-CoA + H+ + Nicotinamide adenine dinucleotide phosphate - reduced ⇌ (R)-3-Hydroxydodecanoyl-CoA + Nicotinamide adenine dinucleotide phosphate  (cytosol)